De Novo Triacylglycerol Biosynthesis TG(15:0/14:0/22:5(7Z,10Z,13Z,16Z,19Z)) (SMP0151442)

Organism: Bos taurus
Category: Metabolite Pathway / Metabolic
Propagated by homology from SMP0016947

Summary:
A triglyceride (TG, triacylglycerol, TAG, or triacylglyceride) is an ester derived from glycerol and three fatty acids. Triglycerides are the main constituents of body fat in humans and other animals, as well as vegetable fat. They are also present in the blood to enable the bidirectional transference of adipose fat and blood glucose from the liver, and are a major component of human skin oils. (Wikipedia) De novo biosynthesis of triglycerides is also known as the phosphatidic acid pathway, and it is mainly associated with the liver and adipose tissue. All membrane-localized enzymes are coloured dark green in the image. First, dihydroxyacetone phosphate (or glycerone phosphate) from glycolysis is used by the cytosolic enzyme glycerol-3-phosphate dehydrogenase [NAD(+)] to synthesize sn-glycerol 3-phosphate. Second, the mitochondrial outer membrane enzyme glycerol-3-phosphate acyltransferase esterifies an acyl-group to the sn-1 position of sn-glycerol 3-phosphate to form 1-acyl-sn-glycerol 3-phosphate (lysophosphatidic acid or LPA). The next three steps are localized to the endoplasmic reticulum membrane. The enzyme 1-acyl-sn-glycerol-3-phosphate acyltransferase converts LPA into phosphatidic acid (1,2-diacyl-sn-glycerol 3-phosphate) by esterifying an acyl-group to the sn-2 position of the glycerol backbone. Next, magnesium-dependent phosphatidate phosphatase catalyzes the conversion of phosphatidic acid into diacylglycerol. Last, the enzyme diacylglycerol O-acyltransferase synthesizes triacylglycerol from diacylglycerol and a fatty acyl-CoA.

Reactions among these elements:
1. Dihydroxyacetone phosphate + NADH => Glycerol 3-phosphate + NAD; catalysed by Glycerol-3-phosphate dehydrogenase [NAD(+)], cytoplasmic (GPD1)
2. Pentadecanoyl-CoA + Glycerol 3-phosphate => Coenzyme A + LysoPA(15:0/0:0); catalysed by Glycerol-3-phosphate acyltransferase (GNPAT), glycerol-3-phosphate acyltransferase
3. LysoPA(15:0/0:0) + Tetradecanoyl-CoA  => Coenzyme A + PA(15:0/14:0); catalysed by 1-Acyl-sn-glycerol-3-phosphate acyltransferase
4. PA(15:0/14:0) + Water => DG(15:0/14:0/0:0) + Phosphate; catalysed by Phosphatidate phosphatase
5. DG(15:0/14:0/0:0) + Clupanodonoyl-CoA => TG(15:0/14:0/22:5(7Z,10Z,13Z,16Z,19Z)) + Coenzyme A; catalysed by Diacylglycerol O-acyltransferase

Proteins:
Glycerol-3-phosphate dehydrogenase [NAD(+)], cytoplasmic (GPD1, Q5EA88)

Metabolites:
Clupanodonoyl-CoA; Coenzyme A; DG(15:0/14:0/0:0); Dihydroxyacetone phosphate; Glycerol 3-phosphate; Hydrogen Ion; LysoPA(15:0/0:0); NAD; NADH; PA(15:0/14:0); Pentadecanoyl-CoA; Phosphate; Tetradecanoyl-CoA ; TG(15:0/14:0/22:5(7Z,10Z,13Z,16Z,19Z)); Water

References:
PMID 16305752, PMID 16276094, PMID 11860120, PMID 19393038, PMID 11827942, PMID 12077321